One subsystem of AGORA2 Providencia stuartii FDAARGOS 87, a genome-scale metabolic model of Providencia stuartii FDAARGOS 87, version 2.01: 6 reactions and 8 genes.
Reactions are grouped by the subsystem they have in other AGORA2 strains.

1. Galactokinase, EC 2.7.1.6
   ATP + D-Galactose -> ADP + D-galactopyranose 1-phosphate + H+  (cytoplasm)
   Genes: Providencia_stuartii_FDAARGOS_87__.RAST.CDS.1110

2. Galactose-1-Phosphate Uridylyltransferase, EC 2.7.7.10, 2.7.7.64
   D-galactopyranose 1-phosphate + H+ + UTP <-> Diphosphate + UDP-D-galactose(2-)  (cytoplasm)
   Genes: Providencia_stuartii_FDAARGOS_87__.RAST.CDS.1111

3. UDPglucose 4-Epimerase, EC 5.1.3.2
   UDPglucose <-> UDP-D-galactose(2-)  (cytoplasm)
   Genes: Providencia_stuartii_FDAARGOS_87__.RAST.CDS.2619 or Providencia_stuartii_FDAARGOS_87__.RAST.CDS.691 or Providencia_stuartii_FDAARGOS_87__.RAST.CDS.1112

4. UDPglucose-Hexose-1-Phosphate Uridylyltransferase, EC 2.7.7.12
   D-galactopyranose 1-phosphate + UDPglucose <-> D-Glucose 1-phosphate + UDP-D-galactose(2-)  (cytoplasm)

5. UTP-Glucose-1-Phosphate Uridylyltransferase, EC 2.7.7.9
   D-Glucose 1-phosphate + H+ + UTP <-> Diphosphate + UDPglucose  (cytoplasm)
   Genes: Providencia_stuartii_FDAARGOS_87__.RAST.CDS.1698 or Providencia_stuartii_FDAARGOS_87__.RAST.CDS.430

6. Tagatose-bisphosphate aldolase, EC 4.1.2.40
   D-Tagatose 1,6-biphosphate <-> Dihydroxyacetone phosphate + Glyceraldehyde 3-phosphate  (cytoplasm)
   Genes: Providencia_stuartii_FDAARGOS_87__.RAST.CDS.2195

Genes: Providencia_stuartii_FDAARGOS_87__.RAST.CDS.1110, Providencia_stuartii_FDAARGOS_87__.RAST.CDS.1111, Providencia_stuartii_FDAARGOS_87__.RAST.CDS.1698, Providencia_stuartii_FDAARGOS_87__.RAST.CDS.430, Providencia_stuartii_FDAARGOS_87__.RAST.CDS.2195, Providencia_stuartii_FDAARGOS_87__.RAST.CDS.2619, Providencia_stuartii_FDAARGOS_87__.RAST.CDS.691, Providencia_stuartii_FDAARGOS_87__.RAST.CDS.1112

Subsystem: Galactose metabolism